# Cardiolipin Biosynthesis CL(20:2(11Z,14Z)/20:5(5Z,8Z,11Z,14Z,17Z)/16:1(9Z)/16:1(9Z)) (SMP0251549)

Organism: Homo sapiens
Category: Metabolite Pathway / Metabolic

## Summary
Cardiolipin (CL) is an important component of the inner mitochondrial membrane where it constitutes about 20% of the total lipid composition. It is essential for the optimal function of numerous enzymes that are involved in mitochondrial energy metabolism (Wikipedia). Cardiolipin biosynthesis occurs mainly in the mitochondria, but there also exists an alternative synthesis route for CDP-diacylglycerol that takes place in the endoplasmic reticulum. This second route may supplement this pathway. All membrane-localized enzymes are coloured dark green in the image. First, dihydroxyacetone phosphate (or glycerone phosphate) from glycolysis is used by the cytosolic enzyme glycerol-3-phosphate dehydrogenase [NAD(+)] to synthesize sn-glycerol 3-phosphate. Second, the mitochondrial outer membrane enzyme glycerol-3-phosphate acyltransferase esterifies an acyl-group to the sn-1 position of sn-glycerol 3-phosphate to form 1-acyl-sn-glycerol 3-phosphate (lysophosphatidic acid or LPA). Third, the enzyme 1-acyl-sn-glycerol-3-phosphate acyltransferase converts LPA into phosphatidic acid (PA or 1,2-diacyl-sn-glycerol 3-phosphate) by esterifying an acyl-group to the sn-2 position of the glycerol backbone. PA is then transferred to the inner mitochondrial membrane to continue cardiolipin synthesis. Fourth, magnesium-dependent phosphatidate cytidylyltransferase catalyzes the conversion of PA into CDP-diacylglycerol. Fifth, CDP-diacylglycerol--glycerol-3-phosphate 3-phosphatidyltransferase synthesizes phosphatidylglycerophosphate (PGP). Sixth, phosphatidylglycerophosphatase and protein-tyrosine phosphatase dephosphorylates PGP to form phosphatidylglycerol (PG). Last, cardiolipin synthase catalyzes the synthesis of cardiolipin by transferring a phosphatidyl group from a second CDP-diacylglycerol to PG. It requires a divalent metal cation cofactor.

## Reactions among these elements
1. Dihydroxyacetone phosphate + NADH => Glycerol 3-phosphate + NAD; catalyst: Glycerol-3-phosphate dehydrogenase [NAD(+)], cytoplasmic (GPD1)
2. Eicosadienoyl-CoA + Glycerol 3-phosphate => Coenzyme A + LysoPA(20:2(11Z,14Z)/0:0); catalyst: Glycerol-3-phosphate acyltransferase (GPAM)
3. LysoPA(20:2(11Z,14Z)/0:0) + Eicosapentaenoyl-CoA => Coenzyme A + PA(20:2(11Z,14Z)/20:5(5Z,8Z,11Z,14Z,17Z)); catalyst: 1-Acyl-sn-glycerol-3-phosphate acyltransferase epsilon

## Proteins
Glycerol-3-phosphate dehydrogenase [NAD(+)], cytoplasmic (GPD1, P21695); 1-Acyl-sn-glycerol-3-phosphate acyltransferase epsilon (AGPAT5, Q9NUQ2); Phosphatidate cytidylyltransferase 2 (CDS2, O95674); CDP-diacylglycerol--glycerol-3-phosphate 3-phosphatidyltransferase, mitochondrial (PGS1, Q32NB8); Phosphatidylglycerophosphatase and protein-tyrosine phosphatase 1 (PTPMT1, Q8WUK0); Cardiolipin synthase (CRLS1, Q9UJA2); Glycerol-3-phosphate acyltransferase

## Genes in the diagram
GPAM

## Metabolites
CDP-DG(16:1(9Z)/16:1(9Z)); Coenzyme A; Cytidine monophosphate; Cytidine triphosphate; Dihydroxyacetone phosphate; Eicosadienoyl-CoA; Eicosapentaenoyl-CoA; Glycerol 3-phosphate; Hydrogen Ion; LysoPA(20:2(11Z,14Z)/0:0); NAD; NADH; PA(20:2(11Z,14Z)/20:5(5Z,8Z,11Z,14Z,17Z)); PG(16:0/16:0); Phosphate; Pyrophosphate; Water

## References
PMID 16678169, PMID 21173190, PMID 22409430, PMID 18238778, PMID 24549054, PMID 7772607, PMID 14702039, PMID 17974005